One subsystem of Treponema_pallidum_subsp._pallidum_str._Nichols_SEED_model (yw595/SEED), a genome-scale metabolic model of Treponema pallidum subsp. pallidum str. Nichols: 3 reactions and 3 genes.
The model file names no subsystems; reactions are grouped by the subsystem or pathway that their identifiers have in BiGG, VMH, KEGG or MetaCyc, so a group may be only a fragment of its pathway.

1. alpha-D-Glucose 1-phosphate 1,6-phosphomutase, EC 5.4.2.5
   Glucose-1-phosphate <=> D-glucose-6-phosphate  (cytosol)
   Genes: GAPFILLING

2. alpha-D-Glucose 6-phosphate ketol-isomerase, EC 5.1.3.15
   D-glucose-6-phosphate <=> beta-D-Glucose 6-phosphate  (cytosol)
   Genes: peg.475

3. ATP:pyruvate O2-phosphotransferase, EC 2.7.1.40
   ATP + Pyruvate <=> ADP + Phosphoenolpyruvate  (cytosol)
   Genes: AUTOCOMPLETION

Genes: peg.475, GAPFILLING, AUTOCOMPLETION

Subsystem: Glycolysis / Gluconeogenesis